A KEGG organism pathway
Organism: Leclercia sp. Colony189 (Prokaryotes > Bacteria > Enterobacteria > Leclercia)
The steps and any description are KEGG's general ones. This genome's genes are matched to them by orthology.

Reaction sequence 1
(1) Malonyl-[acyl-carrier protein] => Malonyl-[acp] methyl ester. S-Adenosyl-L-methionine + Malonyl-[acyl-carrier protein] <=> S-Adenosyl-L-homocysteine + Malonyl-[acp] methyl ester (R09543, EC 2.1.1.197). Catalysed by malonyl-CoA O-methyltransferase: bioC (GNG29_06860).
(2) Malonyl-[acp] methyl ester => 3-Ketoglutaryl-[acp] methyl ester. Malonyl-[acp] methyl ester + Malonyl-[acyl-carrier protein] <=> 3-Ketoglutaryl-[acp] methyl ester + CO2 + Acyl-carrier protein (R10115, EC 2.3.1.179, 2.3.1.41). Catalysed by 3-oxoacyl-[acyl-carrier-protein] synthase I: fabB (GNG29_15975), GNG29_21670; 3-oxoacyl-[acyl-carrier-protein] synthase II: fabF (GNG29_08710), GNG29_21685.
(3) 3-Ketoglutaryl-[acp] methyl ester => 3-Hydroxyglutaryl-[acp] methyl ester. 3-Ketoglutaryl-[acp] methyl ester + NADPH + H+ <=> 3-Hydroxyglutaryl-[acp] methyl ester + NADP+ (R10116, EC 1.1.1.100). Catalysed by 3-oxoacyl-[acyl-carrier protein] reductase: GNG29_06090, fabG (GNG29_08700), GNG29_13030, GNG29_16550, fabG (GNG29_21680).
(4) 3-Hydroxyglutaryl-[acp] methyl ester => Enoylglutaryl-[acp] methyl ester. 3-Hydroxyglutaryl-[acp] methyl ester <=> Enoylglutaryl-[acp] methyl ester + H2O (R10117, EC 4.2.1.59). Catalysed by 3-hydroxyacyl-[acyl-carrier-protein] dehydratase: fabZ (GNG29_04360).
(5) Enoylglutaryl-[acp] methyl ester => Glutaryl-[acp] methyl ester. Enoylglutaryl-[acp] methyl ester + NADPH + H+ <=> Glutaryl-[acp] methyl ester + NADP+ (R10118, EC 1.3.1.10). Catalysed by enoyl-[acyl-carrier protein] reductase I: fabI (GNG29_12410).
(6) Glutaryl-[acp] methyl ester => 3-Ketopimeloyl-[acp] methyl ester. Glutaryl-[acp] methyl ester + Malonyl-[acyl-carrier protein] <=> 3-Ketopimeloyl-[acp] methyl ester + CO2 + Acyl-carrier protein (R10119, EC 2.3.1.179, 2.3.1.41). Catalysed by 3-oxoacyl-[acyl-carrier-protein] synthase I: fabB, GNG29_21670; 3-oxoacyl-[acyl-carrier-protein] synthase II: fabF, GNG29_21685.
(7) 3-Ketopimeloyl-[acp] methyl ester => 3-Hydroxypimeloyl-[acp] methyl ester. 3-Ketopimeloyl-[acp] methyl ester + NADPH + H+ <=> 3-Hydroxypimeloyl-[acp] methyl ester + NADP+ (R10120, EC 1.1.1.100). Catalysed by 3-oxoacyl-[acyl-carrier protein] reductase: GNG29_06090, fabG, GNG29_13030, GNG29_16550.
(8) 3-Hydroxypimeloyl-[acp] methyl ester => Enoylpimeloyl-[acp] methyl ester. 3-Hydroxypimeloyl-[acp] methyl ester <=> Enoylpimeloyl-[acp] methyl ester + H2O (R10121, EC 4.2.1.59). Catalysed by 3-hydroxyacyl-[acyl-carrier-protein] dehydratase: fabZ.
(9) Enoylpimeloyl-[acp] methyl ester => Pimeloyl-[acyl-carrier protein] methyl ester. Enoylpimeloyl-[acp] methyl ester + NADPH + H+ <=> Pimeloyl-[acyl-carrier protein] methyl ester + NADP+ (R10122, EC 1.3.1.10). Catalysed by enoyl-[acyl-carrier protein] reductase I: fabI.
(10) Pimeloyl-[acyl-carrier protein] methyl ester => Pimeloyl-[acyl-carrier protein]. Pimeloyl-[acyl-carrier protein] methyl ester + H2O <=> Pimeloyl-[acyl-carrier protein] + Methanol (R09725, EC 3.1.1.85). Catalysed by pimeloyl-[acyl-carrier protein] methyl ester esterase: bioH (GNG29_21290).

Reaction sequence 2
(1) Pimeloyl-[acyl-carrier protein] => 8-Amino-7-oxononanoate. Pimeloyl-[acyl-carrier protein] + L-Alanine <=> 8-Amino-7-oxononanoate + Acyl-carrier protein + CO2 (R10124, EC 2.3.1.47). Catalysed by 8-amino-7-oxononanoate synthase: bioF (GNG29_06855).
(2) New starting compound: Pimeloyl-CoA => 8-Amino-7-oxononanoate. Pimeloyl-CoA + L-Alanine <=> 8-Amino-7-oxononanoate + CoA + CO2 (R03210, EC 2.3.1.47). Catalysed by 8-amino-7-oxononanoate synthase: bioF.
(3) 8-Amino-7-oxononanoate => 7,8-Diaminononanoate. S-Adenosyl-L-methionine + 8-Amino-7-oxononanoate <=> S-Adenosyl-4-methylthio-2-oxobutanoate + 7,8-Diaminononanoate (R03231, EC 2.6.1.62). Catalysed by adenosylmethionine---8-amino-7-oxononanoate aminotransferase: bioA (GNG29_06845).
(4) 7,8-Diaminononanoate => Dethiobiotin. ATP + 7,8-Diaminononanoate + CO2 <=> ADP + Orthophosphate + Dethiobiotin (R03182, EC 6.3.3.3). Catalysed by dethiobiotin synthetase: bioD (GNG29_06865), bioD (GNG29_10305).
(5) Dethiobiotin => Biotin. Dethiobiotin + Sulfur donor + 2 S-Adenosyl-L-methionine + 2 e- + 2 H+ <=> Biotin + 2 L-Methionine + 2 5'-Deoxyadenosine (R01078, EC 2.8.1.6). Catalysed by biotin synthase: bioB (GNG29_06850).

Further reactions
* 8-Amino-7-(carboxyamino)nonanoate => Dethiobiotin. 8-Amino-7-(carboxyamino)nonanoate + ATP <=> Dethiobiotin + ADP + Orthophosphate (R12934, EC 6.3.3.3). Catalysed by dethiobiotin synthetase: bioD.
* Biotin => Biotinyl-5'-AMP. ATP + Biotin <=> Diphosphate + Biotinyl-5'-AMP (R01074, EC 6.3.4.15). Catalysed by BirA family transcriptional regulator, biotin operon repressor / biotin---[acetyl-CoA-carboxylase] ligase: birA (GNG29_21845).
* Biotinyl-5'-AMP => Holo-[carboxylase]. Biotinyl-5'-AMP + Apo-[carboxylase] <=> AMP + Holo-[carboxylase] (R05145, EC 6.3.4.15). Catalysed by BirA family transcriptional regulator, biotin operon repressor / biotin---[acetyl-CoA-carboxylase] ligase: birA.
* Biotin sulfoxide => Biotin. Biotin sulfoxide + NADPH + H+ <=> Biotin + NADP+ + H2O (R10127, EC 1.-.-.-). Catalysed by biotin/methionine sulfoxide reductase: GNG29_00810.

This pathway is Biotin metabolism - Leclercia sp. Colony189.
KEGG pathway ler00780
Class: Metabolism > Metabolism of cofactors and vitamins

Modules complete in this genome
* Biotin biosynthesis, pimeloyl-ACP/CoA => biotin (M00123)
* Pimeloyl-ACP biosynthesis, BioC-BioH pathway, malonyl-ACP => pimeloyl-ACP (M00572)
